One subsystem of 471189.9 (emmamglass/ProbioticsAndWomensHealth), a genome-scale metabolic model of Gordonibacter pamelaeae: 4 reactions and 5 genes.
The model file names no subsystems; reactions are grouped by the subsystem or pathway that their identifiers have in BiGG, VMH, KEGG or MetaCyc, so a group may be only a fragment of its pathway.
Gene identifiers with a prefix, such as ele:Elen_1729, appear to be sequence matches in KEGG and can belong to other species.

reaction | equation | compartment | EC | gene rule | PMID
Acetate Kinase (Ec:2.7.2.1) | ATP + Acetate <=> Acetylphosphate + ADP | cytosol | 2.7.2.1, 2.7.2.15 | ele:Elen_1729 or achr:C2U31_11105 or eba:ebA4979 | -
Acetyl-Coa:Phosphate Acetyltransferase | Phosphate + Acetyl-CoA <=> CoA + Acetylphosphate | cytosol | 2.3.1.8 | ele:Elen_1728 | -
3-Sulfino-L-alanine carboxy-lyase | H+ + 3-Sulfinoalanine => Hypotaurine + CO2 | cytosol | 4.1.1.15, 4.1.1.29 | gpa:GPA_26020 | -
3-Sulfo-L-Alanine Carboxy-Lyase (Taurine-Forming) | H+ + L-Cysteate => Taurine + CO2 | cytosol | 4.1.1.-, 4.1.1.15, 4.1.1.29 | gpa:GPA_26020 | -

Subsystem: Taurine and hypotaurine metabolism